One subsystem of AGORA2 Bifidobacterium adolescentis DSM 20087, a genome-scale metabolic model of Bifidobacterium adolescentis DSM 20087, version 2.01: 7 reactions and 8 genes.

1. thiazole phosphate synthesis
   ATP + L-cysteine + 1-deoxy-D-xylulose 5-phosphate + L-tyrosine => 4-Hydroxy-benzyl alcohol + 4-Methyl-5-(2-phosphoethyl)-thiazole + L-alanine + AMP + CO2 + H2O + H+ + Diphosphate  (cytosol)
   Genes: T509_RS02885 and unknown genes and T509_RS02895 and T509_RS02890 and unknown gene

2. thiamine-phosphate diphosphorylase, EC 2.5.1.3
   2-Methyl-4-amino-5-hydroxymethylpyrimidine diphosphate + 4-Methyl-5-(2-phosphoethyl)-thiazole + H+ => Diphosphate + Thiamin monophosphate  (cytosol)
   Genes: T509_RS03670

3. Thiamin Pyrophosphokinase (Ec 2.7.6.2)
   ATP + Thiamin => AMP + H+ + Thiamine diphosphate  (cytosol)
   Genes: T509_RS04045

4. thiaminase, EC 3.5.99.2
   H2O + Thiamin => 4-Amino-5-hydroxymethyl-2-methylpyrimidine + 4-Methyl-5-(2-hydroxyethyl)-thiazole + H+  (cytosol)
   Genes: T509_RS05260

5. hydroxymethylpyrimidine kinase (ATP), EC 2.7.1.49
   4-Amino-5-hydroxymethyl-2-methylpyrimidine + ATP => 4-Amino-2-methyl-5-phosphomethylpyrimidine + ADP + H+  (cytosol)
   Genes: T509_RS03665

6. phosphomethylpyrimidine kinase, EC 2.7.4.7
   4-Amino-2-methyl-5-phosphomethylpyrimidine + ATP => 2-Methyl-4-amino-5-hydroxymethylpyrimidine diphosphate + ADP  (cytosol)
   Genes: T509_RS03665

7. hydroxyethylthiazole kinase, EC 2.7.1.50
   4-Methyl-5-(2-hydroxyethyl)-thiazole + ATP => 4-Methyl-5-(2-phosphoethyl)-thiazole + ADP + H+  (cytosol)
   Genes: T509_RS03675

Genes: T509_RS03675, T509_RS03665, T509_RS02885, T509_RS02895, T509_RS02890, T509_RS04045, T509_RS05260, T509_RS03670

Subsystem: Thiamine metabolism